Pathway: 2-Oxocarboxylic acid metabolism - Celerinatantimonas diazotrophica
KEGG pathway cdiz01210
Organism: Celerinatantimonas diazotrophica (Prokaryotes > Bacteria > other Gammaproteobacteria > Celerinatantimonas)
Genes are placed on KEGG's reference pathway by orthology. The organism may not use every step.
Class: Pathway map

Valine/isoleucine biosynthesis, pyruvate => valine / 2-oxobutanoate => isoleucine (module M00019, complete in this genome):
1) Pyruvate => (S)-2-Acetolactate. (S)-2-Acetolactate + CO2 <=> 2 Pyruvate (R00226, EC 2.2.1.6). Catalysed by acetolactate synthase I/II/III large subunit: ilvI (CEDIAZO_00767), ilvG (CEDIAZO_03551); acetolactate synthase I/III small subunit: ilvH (CEDIAZO_00768); acetolactate synthase II small subunit: ilvM (CEDIAZO_03552).
2) (S)-2-Acetolactate <=> 3-Hydroxy-3-methyl-2-oxobutanoic acid (R05071, EC 1.1.1.86). Catalysed by ketol-acid reductoisomerase: ilvC (CEDIAZO_00521).
3) 3-Hydroxy-3-methyl-2-oxobutanoic acid => (R)-2,3-Dihydroxy-3-methylbutanoate. (R)-2,3-Dihydroxy-3-methylbutanoate + NADP+ <=> 3-Hydroxy-3-methyl-2-oxobutanoic acid + NADPH + H+ (R04440, EC 1.1.1.86). Catalysed by ketol-acid reductoisomerase: ilvC.
Alternative to steps 2-3: (S)-2-Acetolactate => (R)-2,3-Dihydroxy-3-methylbutanoate. (R)-2,3-Dihydroxy-3-methylbutanoate + NADP+ <=> (S)-2-Acetolactate + NADPH + H+ (R04439, EC 1.1.1.86). Catalysed by ketol-acid reductoisomerase: ilvC.
4) (R)-2,3-Dihydroxy-3-methylbutanoate => 3-Methyl-2-oxobutanoic acid. (R)-2,3-Dihydroxy-3-methylbutanoate <=> 3-Methyl-2-oxobutanoic acid + H2O (R04441, EC 4.2.1.9). Catalysed by dihydroxy-acid dehydratase: ilvD (CEDIAZO_03554).
5) 3-Methyl-2-oxobutanoic acid <=> L-Valine. L-Valine + 2-Oxoglutarate <=> 3-Methyl-2-oxobutanoic acid + L-Glutamate (R01214, EC 2.6.1.42). Catalysed by branched-chain amino acid aminotransferase: ilvE (CEDIAZO_03553).
6) New starting compound: 2-Oxobutanoate => (S)-2-Aceto-2-hydroxybutanoate. Pyruvate + 2-Oxobutanoate <=> (S)-2-Aceto-2-hydroxybutanoate + CO2 (R08648, EC 2.2.1.6). Catalysed by acetolactate synthase I/II/III large subunit: ilvI, ilvG; acetolactate synthase I/III small subunit: ilvH; acetolactate synthase II small subunit: ilvM.
7) (S)-2-Aceto-2-hydroxybutanoate <=> (R)-3-Hydroxy-3-methyl-2-oxopentanoate (R05069, EC 1.1.1.86). Catalysed by ketol-acid reductoisomerase: ilvC.
8) (R)-3-Hydroxy-3-methyl-2-oxopentanoate => (R)-2,3-Dihydroxy-3-methylpentanoate. (R)-2,3-Dihydroxy-3-methylpentanoate + NADP+ <=> (R)-3-Hydroxy-3-methyl-2-oxopentanoate + NADPH + H+ (R05068, EC 1.1.1.86). Catalysed by ketol-acid reductoisomerase: ilvC.
9) (R)-2,3-Dihydroxy-3-methylpentanoate => (S)-3-Methyl-2-oxopentanoic acid. (R)-2,3-Dihydroxy-3-methylpentanoate <=> (S)-3-Methyl-2-oxopentanoic acid + H2O (R05070, EC 4.2.1.9). Catalysed by dihydroxy-acid dehydratase: ilvD.
10) (S)-3-Methyl-2-oxopentanoic acid <=> L-Isoleucine. L-Isoleucine + 2-Oxoglutarate <=> (S)-3-Methyl-2-oxopentanoic acid + L-Glutamate (R02199, EC 2.6.1.42). Catalysed by branched-chain amino acid aminotransferase: ilvE.

Ornithine biosynthesis, glutamate => ornithine (module M00028, complete in this genome):
1) L-Glutamate => N-Acetyl-L-glutamate. Acetyl-CoA + L-Glutamate <=> CoA + N-Acetyl-L-glutamate (R00259, EC 2.3.1.1). Catalysed by argininosuccinate lyase / amino-acid N-acetyltransferase: argH (CEDIAZO_03497); N-acetylglutamate synthase: ypeA_1 (CEDIAZO_01426).
2) N-Acetyl-L-glutamate => N-Acetyl-L-glutamate 5-phosphate. ATP + N-Acetyl-L-glutamate <=> ADP + N-Acetyl-L-glutamate 5-phosphate (R02649, EC 2.7.2.8). Catalysed by acetylglutamate kinase: argB (CEDIAZO_03500).
3) N-Acetyl-L-glutamate 5-phosphate => N-Acetyl-L-glutamate 5-semialdehyde. N-Acetyl-L-glutamate 5-semialdehyde + Orthophosphate + NADP+ <=> N-Acetyl-L-glutamate 5-phosphate + NADPH + H+ (R03443, EC 1.2.1.38). Catalysed by N-acetyl-gamma-glutamyl-phosphate reductase: argC (CEDIAZO_03501).
4) N-Acetyl-L-glutamate 5-semialdehyde => N-Acetylornithine. N-Acetylornithine + 2-Oxoglutarate <=> N-Acetyl-L-glutamate 5-semialdehyde + L-Glutamate (R02283, EC 2.6.1.11). Catalysed by acetylornithine/N-succinyldiaminopimelate aminotransferase: argD (CEDIAZO_03426).
5) N-Acetylornithine => L-Ornithine. N-Acetylornithine + H2O <=> Acetate + L-Ornithine (R00669, EC 3.5.1.16). Catalysed by acetylornithine deacetylase: argE (CEDIAZO_02409).

Citrate cycle, first carbon oxidation, oxaloacetate => 2-oxoglutarate (module M00010, complete in this genome):
1) Oxaloacetate + Acetyl-CoA => Citrate. Citrate + CoA <=> Acetyl-CoA + H2O + Oxaloacetate (R00351, EC 2.3.3.1). Catalysed by citrate synthase: gltA (CEDIAZO_01784).
2) Citrate => Isocitrate. Citrate <=> cis-Aconitate + H2O (R01325, EC 4.2.1.3). Catalysed by aconitate hydratase: acn (CEDIAZO_03004); aconitate hydratase 2 / 2-methylisocitrate dehydratase: acnB_1 (CEDIAZO_00327), acnB_2 (CEDIAZO_03136). Then: Isocitrate <=> cis-Aconitate + H2O (R01900, EC 4.2.1.3). Catalysed by aconitate hydratase: acn; aconitate hydratase 2 / 2-methylisocitrate dehydratase: acnB_1, acnB_2. Alternatively: Citrate <=> Isocitrate (R01324, EC 4.2.1.3). Catalysed by aconitate hydratase: acn; aconitate hydratase 2 / 2-methylisocitrate dehydratase: acnB_1, acnB_2.
3) Isocitrate => 2-Oxoglutarate. Isocitrate + NAD+ <=> 2-Oxoglutarate + CO2 + NADH + H+ (R00709, EC 1.1.1.41). Catalysed by isocitrate dehydrogenase (NAD+): icd (CEDIAZO_01177).

Leucine biosynthesis, 2-oxoisovalerate => 2-oxoisocaproate (module M00432, complete in this genome):
1) 3-Methyl-2-oxobutanoic acid + Acetyl-CoA => alpha-Isopropylmalate. alpha-Isopropylmalate + CoA <=> Acetyl-CoA + 3-Methyl-2-oxobutanoic acid + H2O (R01213, EC 2.3.3.13). Catalysed by 2-isopropylmalate synthase: leuA (CEDIAZO_00766).
2) alpha-Isopropylmalate => (2R,3S)-3-Isopropylmalate. alpha-Isopropylmalate <=> 2-Isopropylmaleate + H2O (R03968, EC 4.2.1.33). Catalysed by 3-isopropylmalate/(R)-2-methylmalate dehydratase large subunit: leuC (CEDIAZO_02181); 3-isopropylmalate/(R)-2-methylmalate dehydratase small subunit: leuD1 (CEDIAZO_02182). Then: (2R,3S)-3-Isopropylmalate <=> 2-Isopropylmaleate + H2O (R04001, EC 4.2.1.33). Catalysed by 3-isopropylmalate/(R)-2-methylmalate dehydratase large subunit: leuC; 3-isopropylmalate/(R)-2-methylmalate dehydratase small subunit: leuD1.
3) (2R,3S)-3-Isopropylmalate => 4-Methyl-2-oxopentanoate. (2R,3S)-3-Isopropylmalate + NAD+ <=> (2S)-2-Isopropyl-3-oxosuccinate + NADH + H+ (R04426, EC 1.1.1.85). Catalysed by 3-isopropylmalate dehydrogenase: leuB (CEDIAZO_02164). Then: 4-Methyl-2-oxopentanoate + CO2 <=> (2S)-2-Isopropyl-3-oxosuccinate (R01652). Non-enzymatic.

Ectoine biosynthesis, aspartate => ectoine (module M00033, complete in this genome):
1) L-Aspartate => 4-Phospho-L-aspartate. ATP + L-Aspartate <=> ADP + 4-Phospho-L-aspartate (R00480, EC 2.7.2.4). Catalysed by aspartate kinase: CEDIAZO_01126, ask (CEDIAZO_01588).
2) 4-Phospho-L-aspartate => L-Aspartate 4-semialdehyde. L-Aspartate 4-semialdehyde + Orthophosphate + NADP+ <=> 4-Phospho-L-aspartate + NADPH + H+ (R02291, EC 1.2.1.11). Catalysed by aspartate-semialdehyde dehydrogenase: asd (CEDIAZO_00021).
3) L-Aspartate 4-semialdehyde => L-2,4-Diaminobutanoate. L-Glutamate + L-Aspartate 4-semialdehyde <=> 2-Oxoglutarate + L-2,4-Diaminobutanoate (R06977, EC 2.6.1.76). Catalysed by diaminobutyrate-2-oxoglutarate transaminase: ectB (CEDIAZO_01590).
4) L-2,4-Diaminobutanoate => N(gamma)-Acetyldiaminobutyrate. L-2,4-Diaminobutanoate + Acetyl-CoA <=> N(gamma)-Acetyldiaminobutyrate + CoA (R06978, EC 2.3.1.178). Catalysed by L-2,4-diaminobutyric acid acetyltransferase: ectA (CEDIAZO_01591).
5) N(gamma)-Acetyldiaminobutyrate => Ectoine. N(gamma)-Acetyldiaminobutyrate <=> H2O + Ectoine (R06979, EC 4.2.1.108). Catalysed by L-ectoine synthase: ectC (CEDIAZO_01589).

Isoleucine biosynthesis, pyruvate => 2-oxobutanoate (module M00535, partly present):
1) Pyruvate => (R)-2-Methylmalate. Reaction R07399. No gene is listed for this step.
2) (R)-2-Methylmalate => 2-Methylmaleate. (R)-2-Methylmalate <=> 2-Methylmaleate + H2O (R03896, EC 4.2.1.35). Catalysed by 3-isopropylmalate/(R)-2-methylmalate dehydratase large subunit: leuC; 3-isopropylmalate/(R)-2-methylmalate dehydratase small subunit: leuD1.
3) 2-Methylmaleate => D-erythro-3-Methylmalate. 2-Methylmaleate + H2O <=> D-erythro-3-Methylmalate (R03898, EC 4.2.1.35). Catalysed by 3-isopropylmalate/(R)-2-methylmalate dehydratase large subunit: leuC; 3-isopropylmalate/(R)-2-methylmalate dehydratase small subunit: leuD1.
4) D-erythro-3-Methylmalate => 2-Oxobutanoate. 2-Oxobutanoate + CO2 + NADH + H+ <=> D-erythro-3-Methylmalate + NAD+ (R00994, EC 1.1.1.85). Catalysed by 3-isopropylmalate dehydrogenase: leuB.

Further reactions:
2-Oxoglutarate <=> L-Glutamate. L-Alanine + 2-Oxoglutarate <=> Pyruvate + L-Glutamate (R00258, EC 2.6.1.2). Catalysed by alanine-synthesizing transaminase: alaA (CEDIAZO_01290).
2-Oxoglutarate => Succinyl-CoA. 2-Oxoglutarate + CoA + NAD+ <=> Succinyl-CoA + CO2 + NADH + H+ (R08549, EC 1.2.1.105). Catalysed by 2-oxoglutarate dehydrogenase E1 component: sucA (CEDIAZO_01789); dihydrolipoyl dehydrogenase: lpdA (CEDIAZO_03137); 2-oxoglutarate dehydrogenase E2 component (dihydrolipoamide succinyltransferase): sucB (CEDIAZO_01790).
2-Oxoadipate => Glutaryl-CoA. 2-Oxoadipate + CoA + NAD+ <=> Glutaryl-CoA + CO2 + NADH + H+ (R01933, EC 1.2.1.-). Catalysed by dihydrolipoyl dehydrogenase: lpdA; 2-oxoglutarate dehydrogenase E2 component (dihydrolipoamide succinyltransferase): sucB.
Pyruvate => Acetyl-CoA. Pyruvate + CoA + NAD+ <=> Acetyl-CoA + CO2 + NADH + H+ (R00209, EC 1.2.1.104). Catalysed by pyruvate dehydrogenase E1 component: aceE (CEDIAZO_03139); dihydrolipoyl dehydrogenase: lpdA; pyruvate dehydrogenase E2 component (dihydrolipoyllysine-residue acetyltransferase): aceF (CEDIAZO_03138).
3-Methyl-2-oxobutanoic acid => 2-Methylpropanoyl-CoA. 3-Methyl-2-oxobutanoic acid + CoA + NAD+ <=> 2-Methylpropanoyl-CoA + CO2 + NADH + H+ (R01210, EC 1.2.1.25). Catalysed by dihydrolipoyl dehydrogenase: lpdA.
2-Oxobutanoate <=> (S)-2-Aminobutanoate. (S)-2-Aminobutanoate + 2-Oxoglutarate <=> 2-Oxobutanoate + L-Glutamate (R10991, EC 2.6.1.42). Catalysed by branched-chain amino acid aminotransferase: ilvE.
(S)-3-Methyl-2-oxopentanoic acid => (S)-2-Methylbutanoyl-CoA. (S)-3-Methyl-2-oxopentanoic acid + CoA + NAD+ <=> (S)-2-Methylbutanoyl-CoA + CO2 + NADH + H+ (R03171, EC 1.2.1.25). Catalysed by dihydrolipoyl dehydrogenase: lpdA.
alpha-Isopropylmalate => (2R,3S)-3-Isopropylmalate. (2R,3S)-3-Isopropylmalate <=> alpha-Isopropylmalate (R10170, EC 4.2.1.33). Catalysed by 3-isopropylmalate/(R)-2-methylmalate dehydratase large subunit: leuC; 3-isopropylmalate/(R)-2-methylmalate dehydratase small subunit: leuD1.
(2R,3S)-3-Isopropylmalate => 4-Methyl-2-oxopentanoate. (2R,3S)-3-Isopropylmalate + NAD+ <=> 4-Methyl-2-oxopentanoate + CO2 + NADH + H+ (R10052, EC 1.1.1.85). Catalysed by 3-isopropylmalate dehydrogenase: leuB.
4-Methyl-2-oxopentanoate <=> L-Leucine. L-Leucine + 2-Oxoglutarate <=> 4-Methyl-2-oxopentanoate + L-Glutamate (R01090, EC 2.6.1.42). Catalysed by branched-chain amino acid aminotransferase: ilvE.
4-Methyl-2-oxopentanoate => 3-Methylbutanoyl-CoA. 4-Methyl-2-oxopentanoate + CoA + NAD+ <=> 3-Methylbutanoyl-CoA + CO2 + NADH + H+ (R01651, EC 1.2.1.25). Catalysed by dihydrolipoyl dehydrogenase: lpdA.
2-(2'-Methylthio)ethylmalic acid <=> 3-(2'-Methylthio)ethylmalic acid (R08620, EC 4.2.1.170). Catalysed by 3-isopropylmalate/(R)-2-methylmalate dehydratase large subunit: leuC.
Links 2-Oxo-5-methylthiopentanoic acid and Homomethionine. 2-Oxo-5-methylthiopentanoic acid + L-Amino acid <=> Homomethionine + 2-Oxo acid (R08622, EC 2.6.1.-). Catalysed by branched-chain amino acid aminotransferase: ilvE.
2-(3'-Methylthio)propylmalic acid <=> 3-(3'-Methylthio)propylmalic acid (R08624, EC 4.2.1.170). Catalysed by 3-isopropylmalate/(R)-2-methylmalate dehydratase large subunit: leuC.
Links 2-Oxo-6-methylthiohexanoic acid and Dihomomethionine. 2-Oxo-6-methylthiohexanoic acid + L-Amino acid <=> Dihomomethionine + 2-Oxo acid (R08626, EC 2.6.1.-). Catalysed by branched-chain amino acid aminotransferase: ilvE.
2-(4'-Methylthio)butylmalic acid <=> 3-(4'-Methylthio)butylmalic acid (R08628, EC 4.2.1.170). Catalysed by 3-isopropylmalate/(R)-2-methylmalate dehydratase large subunit: leuC.
2-(5'-Methylthio)pentylmalic acid <=> 3-(5'-Methylthio)pentylmalic acid (R08634, EC 4.2.1.170). Catalysed by 3-isopropylmalate/(R)-2-methylmalate dehydratase large subunit: leuC.
2-(6'-Methylthio)hexylmalic acid <=> 3-(6'-Methylthio)hexylmalic acid (R08641, EC 4.2.1.170). Catalysed by 3-isopropylmalate/(R)-2-methylmalate dehydratase large subunit: leuC.
2-(7'-Methylthio)heptylmalic acid <=> 3-(7'-Methylthio)heptylmalic acid (R08645, EC 4.2.1.170). Catalysed by 3-isopropylmalate/(R)-2-methylmalate dehydratase large subunit: leuC.

Modules complete in this genome:
Valine/isoleucine biosynthesis, pyruvate => valine / 2-oxobutanoate => isoleucine (M00019)
Ornithine biosynthesis, glutamate => ornithine (M00028)
Ectoine biosynthesis, aspartate => ectoine (M00033)
Citrate cycle, first carbon oxidation, oxaloacetate => 2-oxoglutarate (M00010)
Citrate cycle, second carbon oxidation, 2-oxoglutarate => oxaloacetate (M00011)
Leucine biosynthesis, 2-oxoisovalerate => 2-oxoisocaproate (M00432)
Pyruvate oxidation, pyruvate => acetyl-CoA (M00307)
